# Nucleotide excision repair - Streptococcus agalactiae CNCTC 10/84
KEGG pathway sagn03420
Organism: Streptococcus agalactiae CNCTC 10/84 (Prokaryotes > Bacteria > Bacilli > Streptococcus)
Derived from the reference map by orthology, which does not show that the pathway is active here.
Class: Genetic Information Processing > Replication and repair

## Genes
* mfd (W903_0008): transcription-repair coupling factor [K03723; EC 5.6.2.4]
* uvrA (W903_1698): excinuclease ABC subunit [K03701]
* uvrB (W903_1477): excinuclease ABC subunit [K03702]
* uvrC (W903_1307): excinuclease ABC subunit [K03703]
